Transport in Lacticaseibacillus paracasei (part 1 of 2)
Subsystem of Lactobacillus paracasei strain RI-195 (Tjmoutinho/Lactobacillus), a genome-scale metabolic model of Lacticaseibacillus paracasei. It holds 114 reactions and 124 genes.
The model file names no subsystems; reactions are grouped by the subsystem or pathway that their identifiers have in BiGG, VMH, KEGG or MetaCyc, so a group may be only a fragment of its pathway.

- 2 H+ [cytosol] + H2 [cytosol] + Ubiquinone-8 [cytosol] -> 2 H+ [extracellular] + Ubiquinol-8 [cytosol]. hydrogenase (ubiquinone-8: 2 protons) (EC 1.18.99.1), encoded by 1597__SBML_DOTlSBML_DOT__peg_._1331 or 1597__SBML_DOTlSBML_DOT__peg_._2131 or 1597__SBML_DOTlSBML_DOT__peg_._2132.
- H2O [cytosol] + ATP [cytosol] + L-methionine R-oxide [extracellular] -> ADP [cytosol] + Phosphate [cytosol] + H+ [cytosol] + L-methionine R-oxide [cytosol]. L-methionine R-oxide transport via ABC system, encoded by (1597__SBML_DOTlSBML_DOT__peg_._2020 or 1597__SBML_DOTlSBML_DOT__peg_._2895 or 1597__SBML_DOTlSBML_DOT__peg_._916) and 1597__SBML_DOTlSBML_DOT__peg_._2897.
- H2O [cytosol] + ATP [cytosol] + Pb [cytosol] -> ADP [cytosol] + Phosphate [cytosol] + H+ [cytosol] + Pb [extracellular]. Lead (Pb+2) ABC transporter, encoded by 1597__SBML_DOTlSBML_DOT__peg_._1706 or 1597__SBML_DOTlSBML_DOT__peg_._2809 or 1597__SBML_DOTlSBML_DOT__peg_._2867.
- Glycine [extracellular] + H+ [extracellular] <-> Glycine [cytosol] + H+ [cytosol]. glycine transport in/out via proton symport (EC 2.A.3.1.-), encoded by 1597__SBML_DOTlSBML_DOT__peg_._1557.
- H2O [cytosol] + ATP [cytosol] + L-alanylglycine [extracellular] -> ADP [cytosol] + Phosphate [cytosol] + H+ [cytosol] + L-alanylglycine [cytosol]. oligopeptide-transporting ATPase (EC 3.6.3.23, 3.A.1.5.-), encoded by (1597__SBML_DOTlSBML_DOT__peg_._256 or 1597__SBML_DOTlSBML_DOT__peg_._2743 or 1597__SBML_DOTlSBML_DOT__peg_._987) or (1597__SBML_DOTlSBML_DOT__peg_._253 or 1597__SBML_DOTlSBML_DOT__peg_._2745 or 1597__SBML_DOTlSBML_DOT__peg_._989) or (1597__SBML_DOTlSBML_DOT__peg_._255 or 1597__SBML_DOTlSBML_DOT__peg_._2742 or 1597__SBML_DOTlSBML_DOT__peg_._988) or (1597__SBML_DOTlSBML_DOT__peg_._1121 or 1597__SBML_DOTlSBML_DOT__peg_._2305 or 1597__SBML_DOTlSBML_DOT__peg_._2590 or 1597__SBML_DOTlSBML_DOT__peg_._2746 or 1597__SBML_DOTlSBML_DOT__peg_._661 or 1597__SBML_DOTlSBML_DOT__peg_._991).
- H2O [cytosol] + ATP [cytosol] + ala-L-Thr-L [extracellular] -> ADP [cytosol] + Phosphate [cytosol] + H+ [cytosol] + ala-L-Thr-L [cytosol]. Dipeptide transport via ABC system (ala-thr) (EC 3.A.1.5.-), encoded by (1597__SBML_DOTlSBML_DOT__peg_._256 or 1597__SBML_DOTlSBML_DOT__peg_._2743 or 1597__SBML_DOTlSBML_DOT__peg_._987) or (1597__SBML_DOTlSBML_DOT__peg_._253 or 1597__SBML_DOTlSBML_DOT__peg_._2745 or 1597__SBML_DOTlSBML_DOT__peg_._989) or (1597__SBML_DOTlSBML_DOT__peg_._255 or 1597__SBML_DOTlSBML_DOT__peg_._2742 or 1597__SBML_DOTlSBML_DOT__peg_._988) or (1597__SBML_DOTlSBML_DOT__peg_._1121 or 1597__SBML_DOTlSBML_DOT__peg_._2305 or 1597__SBML_DOTlSBML_DOT__peg_._2590 or 1597__SBML_DOTlSBML_DOT__peg_._2746 or 1597__SBML_DOTlSBML_DOT__peg_._661 or 1597__SBML_DOTlSBML_DOT__peg_._991).
- H2O [cytosol] + ATP [cytosol] + ala-L-glu-L [extracellular] -> ADP [cytosol] + Phosphate [cytosol] + H+ [cytosol] + ala-L-glu-L [cytosol]. Dipeptide transport via ABC system (ala-glu) (EC 3.A.1.5.-), encoded by (1597__SBML_DOTlSBML_DOT__peg_._256 or 1597__SBML_DOTlSBML_DOT__peg_._2743 or 1597__SBML_DOTlSBML_DOT__peg_._987) or (1597__SBML_DOTlSBML_DOT__peg_._253 or 1597__SBML_DOTlSBML_DOT__peg_._2745 or 1597__SBML_DOTlSBML_DOT__peg_._989) or (1597__SBML_DOTlSBML_DOT__peg_._255 or 1597__SBML_DOTlSBML_DOT__peg_._2742 or 1597__SBML_DOTlSBML_DOT__peg_._988) or (1597__SBML_DOTlSBML_DOT__peg_._1121 or 1597__SBML_DOTlSBML_DOT__peg_._2305 or 1597__SBML_DOTlSBML_DOT__peg_._2590 or 1597__SBML_DOTlSBML_DOT__peg_._2746 or 1597__SBML_DOTlSBML_DOT__peg_._661 or 1597__SBML_DOTlSBML_DOT__peg_._991).
- Phosphoenolpyruvate [cytosol] + Salicin [extracellular] <-> Pyruvate [cytosol] + Salicin-6P [cytosol]. salicin transport via PEP:Pyr PTS, encoded by (1597__SBML_DOTlSBML_DOT__peg_._1318 or 1597__SBML_DOTlSBML_DOT__peg_._3053 or 1597__SBML_DOTlSBML_DOT__peg_._3076) and (1597__SBML_DOTlSBML_DOT__peg_._1318 or 1597__SBML_DOTlSBML_DOT__peg_._3053 or 1597__SBML_DOTlSBML_DOT__peg_._3076) and (1597__SBML_DOTlSBML_DOT__peg_._1318 or 1597__SBML_DOTlSBML_DOT__peg_._3053 or 1597__SBML_DOTlSBML_DOT__peg_._3076) and 1597__SBML_DOTlSBML_DOT__peg_._1048.
- Phosphoenolpyruvate [cytosol] + GLUM [extracellular] <-> Pyruvate [cytosol] + D-Glucosamine phosphate [cytosol]. D-glucosamine transport via PEP:Pyr PTS, encoded by 1597__SBML_DOTlSBML_DOT__peg_._1048.
- Phosphoenolpyruvate [cytosol] + D-Fructose [extracellular] <-> Pyruvate [cytosol] + D-fructose-1-phosphate [cytosol]. D-fructose transport via PEP:Pyr PTS, encoded by 1597__SBML_DOTlSBML_DOT__peg_._1048 and 1597__SBML_DOTlSBML_DOT__peg_._316 and 1597__SBML_DOTlSBML_DOT__peg_._316 and 1597__SBML_DOTlSBML_DOT__peg_._316.
- Phosphoenolpyruvate [cytosol] + D-Mannitol [extracellular] <-> Pyruvate [cytosol] + D-mannitol-1-phosphate [cytosol]. mannitol transport via PEP:Pyr PTS, encoded by (1597__SBML_DOTlSBML_DOT__peg_._2172 or 1597__SBML_DOTlSBML_DOT__peg_._885) and (1597__SBML_DOTlSBML_DOT__peg_._2172 or 1597__SBML_DOTlSBML_DOT__peg_._885) and (1597__SBML_DOTlSBML_DOT__peg_._2174 or 1597__SBML_DOTlSBML_DOT__peg_._885) and 1597__SBML_DOTlSBML_DOT__peg_._1048.
- Phosphoenolpyruvate [cytosol] + Maltose [extracellular] <-> Pyruvate [cytosol] + maltose-6-phosphate [cytosol]. maltose transport via PEP:Pyr PTS, encoded by 1597__SBML_DOTlSBML_DOT__peg_._1048 and 1597__SBML_DOTlSBML_DOT__peg_._698 and 1597__SBML_DOTlSBML_DOT__peg_._698.
- Phosphoenolpyruvate [cytosol] + Sucrose [extracellular] <-> Pyruvate [cytosol] + 6-Phosphosucrose [cytosol]. sucrose transport via PEP:Pyr PTS, encoded by (1597__SBML_DOTlSBML_DOT__peg_._1394 or 1597__SBML_DOTlSBML_DOT__peg_._1635) and (1597__SBML_DOTlSBML_DOT__peg_._1394 or 1597__SBML_DOTlSBML_DOT__peg_._1635) and 1597__SBML_DOTlSBML_DOT__peg_._1048.
- Phosphoenolpyruvate [cytosol] + Dulcose [extracellular] <-> Pyruvate [cytosol] + Galactitol 1-phosphate [cytosol]. Galactitol transport via PEP:Pyr PTS, encoded by (1597__SBML_DOTlSBML_DOT__peg_._1179 or 1597__SBML_DOTlSBML_DOT__peg_._1251) and (1597__SBML_DOTlSBML_DOT__peg_._1252 or 1597__SBML_DOTlSBML_DOT__peg_._2577 or 1597__SBML_DOTlSBML_DOT__peg_._961) and 1597__SBML_DOTlSBML_DOT__peg_._1048 and 1597__SBML_DOTlSBML_DOT__peg_._1253.
- Phosphoenolpyruvate [cytosol] + N-Acetyl-D-glucosamine [extracellular] <-> Pyruvate [cytosol] + N-Acetyl-D-glucosamine 6-phosphate [cytosol]. N-Acetyl-D-glucosamine transport via PEP:Pyr PTS, encoded by 1597__SBML_DOTlSBML_DOT__peg_._1048.
- Phosphoenolpyruvate [cytosol] + Ursin [extracellular] <-> Pyruvate [cytosol] + Arbutin-6P [cytosol]. arbutin transport via PEP:Pyr PTS, encoded by (1597__SBML_DOTlSBML_DOT__peg_._1318 or 1597__SBML_DOTlSBML_DOT__peg_._3053 or 1597__SBML_DOTlSBML_DOT__peg_._3076) and (1597__SBML_DOTlSBML_DOT__peg_._1318 or 1597__SBML_DOTlSBML_DOT__peg_._3053 or 1597__SBML_DOTlSBML_DOT__peg_._3076) and (1597__SBML_DOTlSBML_DOT__peg_._1318 or 1597__SBML_DOTlSBML_DOT__peg_._3053 or 1597__SBML_DOTlSBML_DOT__peg_._3076) and 1597__SBML_DOTlSBML_DOT__peg_._1048.
- Phosphoenolpyruvate [cytosol] + LACT [extracellular] <-> Pyruvate [cytosol] + Lactose-6-phosphate [cytosol]. Lactose transport via PEP:Pyr PTS, encoded by 1597__SBML_DOTlSBML_DOT__peg_._825 or 1597__SBML_DOTlSBML_DOT__peg_._827 or 1597__SBML_DOTlSBML_DOT__peg_._825.
- Phosphoenolpyruvate [cytosol] + Sorbitol [extracellular] <-> Pyruvate [cytosol] + Sorbitol 6-phosphate [cytosol]. D-sorbitol transport via PEP:Pyr PTS, encoded by 1597__SBML_DOTlSBML_DOT__peg_._1048 and 1597__SBML_DOTlSBML_DOT__peg_._1223 and 1597__SBML_DOTlSBML_DOT__peg_._1225.
- Phosphoenolpyruvate [cytosol] + D-Mannose [extracellular] <-> Pyruvate [cytosol] + D-mannose-6-phosphate [cytosol]. D-mannose transport via PEP:Pyr PTS, encoded by (1597__SBML_DOTlSBML_DOT__peg_._1206 or 1597__SBML_DOTlSBML_DOT__peg_._2241 or 1597__SBML_DOTlSBML_DOT__peg_._742) or ((1597__SBML_DOTlSBML_DOT__peg_._1205 or 1597__SBML_DOTlSBML_DOT__peg_._2240) and (1597__SBML_DOTlSBML_DOT__peg_._2239 or 1597__SBML_DOTlSBML_DOT__peg_._738) and (1597__SBML_DOTlSBML_DOT__peg_._2239 or 1597__SBML_DOTlSBML_DOT__peg_._907) and 1597__SBML_DOTlSBML_DOT__peg_._1048).
- D-Glucose [extracellular] + Phosphoenolpyruvate [cytosol] <-> Pyruvate [cytosol] + D-glucose-6-phosphate [cytosol]. D-glucose transport via PEP:Pyr PTS, encoded by 1597__SBML_DOTlSBML_DOT__peg_._1048 or (1597__SBML_DOTlSBML_DOT__peg_._698 and 1597__SBML_DOTlSBML_DOT__peg_._698).
- Phosphoenolpyruvate [cytosol] + TRHL [extracellular] <-> Pyruvate [cytosol] + Trehalose 6-phosphate [cytosol]. trehalose transport via PEP:Pyr PTS, encoded by 1597__SBML_DOTlSBML_DOT__peg_._1048 and 1597__SBML_DOTlSBML_DOT__peg_._1482 and 1597__SBML_DOTlSBML_DOT__peg_._1482.
- Phosphoenolpyruvate [cytosol] + CELB [extracellular] <-> Pyruvate [cytosol] + cellobiose 6-phoshate [cytosol]. cellobiose transport via PEP:Pyr PTS, encoded by ((1597__SBML_DOTlSBML_DOT__peg_._1028 or 1597__SBML_DOTlSBML_DOT__peg_._2250 or 1597__SBML_DOTlSBML_DOT__peg_._3064 or 1597__SBML_DOTlSBML_DOT__peg_._951) and (1597__SBML_DOTlSBML_DOT__peg_._1030 or 1597__SBML_DOTlSBML_DOT__peg_._2253 or 1597__SBML_DOTlSBML_DOT__peg_._3060 or 1597__SBML_DOTlSBML_DOT__peg_._957)) or (1597__SBML_DOTlSBML_DOT__peg_._1027 or 1597__SBML_DOTlSBML_DOT__peg_._1373 or 1597__SBML_DOTlSBML_DOT__peg_._2251 or 1597__SBML_DOTlSBML_DOT__peg_._952).
- H2O [cytosol] + ATP [cytosol] + Cd2+ [cytosol] -> ADP [cytosol] + Phosphate [cytosol] + H+ [cytosol] + Cd2+ [extracellular]. Cadmium-translocating P-type ATPase (EC 3.6.3.3, 3.6.3.46, 3.A.3.-.-), encoded by 1597__SBML_DOTlSBML_DOT__peg_._1706 or 1597__SBML_DOTlSBML_DOT__peg_._2809 or 1597__SBML_DOTlSBML_DOT__peg_._2867.
- H2O [cytosol] + ATP [cytosol] + Glycerol-3-phosphate [extracellular] -> ADP [cytosol] + Phosphate [cytosol] + H+ [cytosol] + Glycerol-3-phosphate [cytosol]. ATP phosphohydrolase (glycerol-3-phosphate-importing) (EC 3.6.3.20, 7.6.2.j), encoded by 1597__SBML_DOTlSBML_DOT__peg_._1159 or 1597__SBML_DOTlSBML_DOT__peg_._1161 or 1597__SBML_DOTlSBML_DOT__peg_._1160.
- H2O [cytosol] -> H2O [extracellular]. H2Ot5, no gene assigned.
- H2O [cytosol] + ATP [cytosol] + Cys-Gly [extracellular] -> ADP [cytosol] + Phosphate [cytosol] + H+ [cytosol] + Cys-Gly [cytosol]. oligopeptide-transporting ATPase (EC 3.6.3.23, 3.A.1.5.-), encoded by (1597__SBML_DOTlSBML_DOT__peg_._256 or 1597__SBML_DOTlSBML_DOT__peg_._2743 or 1597__SBML_DOTlSBML_DOT__peg_._987) or (1597__SBML_DOTlSBML_DOT__peg_._253 or 1597__SBML_DOTlSBML_DOT__peg_._2745 or 1597__SBML_DOTlSBML_DOT__peg_._989) or (1597__SBML_DOTlSBML_DOT__peg_._255 or 1597__SBML_DOTlSBML_DOT__peg_._2742 or 1597__SBML_DOTlSBML_DOT__peg_._988) or (1597__SBML_DOTlSBML_DOT__peg_._1121 or 1597__SBML_DOTlSBML_DOT__peg_._2305 or 1597__SBML_DOTlSBML_DOT__peg_._2590 or 1597__SBML_DOTlSBML_DOT__peg_._2746 or 1597__SBML_DOTlSBML_DOT__peg_._661 or 1597__SBML_DOTlSBML_DOT__peg_._991).
- H+ [extracellular] + GLCN [extracellular] <-> H+ [cytosol] + GLCN [cytosol]. D-gluconate transport via proton symport, reversible, encoded by 1597__SBML_DOTlSBML_DOT__peg_._604.
- NH3 [extracellular] <-> NH3 [cytosol]. Ammonia transport via diffusion, encoded by 1597__SBML_DOTlSBML_DOT__peg_._1457.
- H2O [cytosol] + ATP [cytosol] + hexanesulfonate [extracellular] -> ADP [cytosol] + Phosphate [cytosol] + H+ [cytosol] + hexanesulfonate [cytosol]. hexanesulfonate transport via ABC system, encoded by 1597__SBML_DOTlSBML_DOT__peg_._1907.
- H2O [cytosol] + ATP [cytosol] + Fe2+ [extracellular] -> ADP [cytosol] + Phosphate [cytosol] + H+ [cytosol] + Fe2+ [cytosol]. iron (II) transport via ABC system, encoded by 1597__SBML_DOTlSBML_DOT__peg_._3000.
- H2O [cytosol] + ATP [cytosol] + Gly-Met [extracellular] -> ADP [cytosol] + Phosphate [cytosol] + H+ [cytosol] + Gly-Met [cytosol]. oligopeptide-transporting ATPase (EC 3.6.3.23, 3.A.1.5.-), encoded by (1597__SBML_DOTlSBML_DOT__peg_._256 or 1597__SBML_DOTlSBML_DOT__peg_._2743 or 1597__SBML_DOTlSBML_DOT__peg_._987) or (1597__SBML_DOTlSBML_DOT__peg_._253 or 1597__SBML_DOTlSBML_DOT__peg_._2745 or 1597__SBML_DOTlSBML_DOT__peg_._989) or (1597__SBML_DOTlSBML_DOT__peg_._255 or 1597__SBML_DOTlSBML_DOT__peg_._2742 or 1597__SBML_DOTlSBML_DOT__peg_._988) or (1597__SBML_DOTlSBML_DOT__peg_._1121 or 1597__SBML_DOTlSBML_DOT__peg_._2305 or 1597__SBML_DOTlSBML_DOT__peg_._2590 or 1597__SBML_DOTlSBML_DOT__peg_._2746 or 1597__SBML_DOTlSBML_DOT__peg_._661 or 1597__SBML_DOTlSBML_DOT__peg_._991).
- H2O [cytosol] + ATP [cytosol] + Phosphate [extracellular] <-> ADP [cytosol] + 2 Phosphate [cytosol] + H+ [cytosol]. phosphate-transporting ATPase (EC 3.6.3.27, 3.A.1.7.-, 7.3.2.1), encoded by (1597__SBML_DOTlSBML_DOT__peg_._2451 or 1597__SBML_DOTlSBML_DOT__peg_._360) and (1597__SBML_DOTlSBML_DOT__peg_._2454 or 1597__SBML_DOTlSBML_DOT__peg_._2455) and 1597__SBML_DOTlSBML_DOT__peg_._2452 and 1597__SBML_DOTlSBML_DOT__peg_._2453.
- H2O [cytosol] + ATP [cytosol] + L-Methionine [extracellular] -> ADP [cytosol] + Phosphate [cytosol] + L-Methionine [cytosol] + H+ [cytosol]. nonpolar-amino-acid-transporting ATPase (EC 3.6.3.22), encoded by (1597__SBML_DOTlSBML_DOT__peg_._2020 or 1597__SBML_DOTlSBML_DOT__peg_._2895 or 1597__SBML_DOTlSBML_DOT__peg_._916) and 1597__SBML_DOTlSBML_DOT__peg_._2897.
- 0.5 O2 [cytosol] + 2.5 H+ [cytosol] + Ubiquinol-8 [cytosol] -> H2O [cytosol] + 2.5 H+ [extracellular] + Ubiquinone-8 [cytosol]. cytochrome oxidase bo3 (ubiquinol-8: 2.5 protons), encoded by (1597__SBML_DOTlSBML_DOT__peg_._1330 or 1597__SBML_DOTlSBML_DOT__peg_._2131 or 1597__SBML_DOTlSBML_DOT__peg_._2132) and (1597__SBML_DOTlSBML_DOT__peg_._1331 or 1597__SBML_DOTlSBML_DOT__peg_._2131 or 1597__SBML_DOTlSBML_DOT__peg_._2132).
- H2O [cytosol] + ATP [cytosol] + Choline sulfate [extracellular] -> ADP [cytosol] + Phosphate [cytosol] + H+ [cytosol] + Choline sulfate [cytosol]. Choline ABC transport, encoded by 1597__SBML_DOTlSBML_DOT__peg_._2814.
- H2O [cytosol] + ATP [cytosol] + Zn2+ [extracellular] -> ADP [cytosol] + Phosphate [cytosol] + Zn2+ [cytosol] + H+ [cytosol]. zinc transport via ABC system (EC 3.A.1.15.-, 7.2.2.s), encoded by 1597__SBML_DOTlSBML_DOT__peg_._593.
- H2O [cytosol] + ATP [cytosol] + Choline [extracellular] -> ADP [cytosol] + Phosphate [cytosol] + H+ [cytosol] + Choline [cytosol]. choline transport via ABC system, encoded by 1597__SBML_DOTlSBML_DOT__peg_._2814.
- H2O [cytosol] + ATP [cytosol] + ala-L-asp-L [extracellular] -> ADP [cytosol] + Phosphate [cytosol] + H+ [cytosol] + ala-L-asp-L [cytosol]. oligopeptide-transporting ATPase (EC 3.6.3.23, 3.A.1.5.-), encoded by (1597__SBML_DOTlSBML_DOT__peg_._256 or 1597__SBML_DOTlSBML_DOT__peg_._2743 or 1597__SBML_DOTlSBML_DOT__peg_._987) or (1597__SBML_DOTlSBML_DOT__peg_._253 or 1597__SBML_DOTlSBML_DOT__peg_._2745 or 1597__SBML_DOTlSBML_DOT__peg_._989) or (1597__SBML_DOTlSBML_DOT__peg_._255 or 1597__SBML_DOTlSBML_DOT__peg_._2742 or 1597__SBML_DOTlSBML_DOT__peg_._988) or (1597__SBML_DOTlSBML_DOT__peg_._1121 or 1597__SBML_DOTlSBML_DOT__peg_._2305 or 1597__SBML_DOTlSBML_DOT__peg_._2590 or 1597__SBML_DOTlSBML_DOT__peg_._2746 or 1597__SBML_DOTlSBML_DOT__peg_._661 or 1597__SBML_DOTlSBML_DOT__peg_._991).
- H+ [extracellular] + Melibiose [extracellular] <-> H+ [cytosol] + Melibiose [cytosol]. melibiose transport in via symport, encoded by 1597__SBML_DOTlSBML_DOT__peg_._2995.
- H2O [cytosol] + ATP [cytosol] + ethanesulfonate [extracellular] -> ADP [cytosol] + Phosphate [cytosol] + H+ [cytosol] + ethanesulfonate [cytosol]. ethanesulfonate transport via ABC system, encoded by 1597__SBML_DOTlSBML_DOT__peg_._1907.
- H2O [cytosol] + ATP [cytosol] + Taurine [extracellular] -> ADP [cytosol] + Phosphate [cytosol] + H+ [cytosol] + Taurine [cytosol]. ATP phosphohydrolase (taurine-importing) (EC 3.6.3.36, 3.A.1.17.-), encoded by 1597__SBML_DOTlSBML_DOT__peg_._1907 or 1597__SBML_DOTlSBML_DOT__peg_._1739.
- H+ [extracellular] + 2-keto-3-deoxygluconate [extracellular] <-> H+ [cytosol] + 2-keto-3-deoxygluconate [cytosol]. 2-dehydro-3-deoxy-D-gluconate transport via proton symport, reversible, encoded by 1597__SBML_DOTlSBML_DOT__peg_._1245.
- H2O [cytosol] + ATP [cytosol] + Gly-Phe [extracellular] -> ADP [cytosol] + Phosphate [cytosol] + H+ [cytosol] + Gly-Phe [cytosol]. Gly-Phe ABC transporters (EC 3.A.1.5.-), encoded by (1597__SBML_DOTlSBML_DOT__peg_._256 or 1597__SBML_DOTlSBML_DOT__peg_._2743 or 1597__SBML_DOTlSBML_DOT__peg_._987) or (1597__SBML_DOTlSBML_DOT__peg_._253 or 1597__SBML_DOTlSBML_DOT__peg_._2745 or 1597__SBML_DOTlSBML_DOT__peg_._989) or (1597__SBML_DOTlSBML_DOT__peg_._255 or 1597__SBML_DOTlSBML_DOT__peg_._2742 or 1597__SBML_DOTlSBML_DOT__peg_._988) or (1597__SBML_DOTlSBML_DOT__peg_._1121 or 1597__SBML_DOTlSBML_DOT__peg_._2305 or 1597__SBML_DOTlSBML_DOT__peg_._2590 or 1597__SBML_DOTlSBML_DOT__peg_._2746 or 1597__SBML_DOTlSBML_DOT__peg_._661 or 1597__SBML_DOTlSBML_DOT__peg_._991).
- H+ [extracellular] + D-Serine [extracellular] <-> H+ [cytosol] + D-Serine [cytosol]. D-serine transport via proton symport (EC 2.A.3.1.-), encoded by 1597__SBML_DOTlSBML_DOT__peg_._1557.
- L-Serine [extracellular] + H+ [extracellular] <-> L-Serine [cytosol] + H+ [cytosol]. SERt2 (EC 2.A.42.-.-), encoded by 1597__SBML_DOTlSBML_DOT__peg_._1557.
- H+ [extracellular] + Xylose [extracellular] <-> H+ [cytosol] + Xylose [cytosol]. D-xylose transport in via proton symport, encoded by 1597__SBML_DOTlSBML_DOT__peg_._206 or 1597__SBML_DOTlSBML_DOT__peg_._296.
- H2O [cytosol] + ATP [cytosol] + D-Methionine [extracellular] -> ADP [cytosol] + Phosphate [cytosol] + H+ [cytosol] + D-Methionine [cytosol]. D-methionine transport via ABC system (EC 7.4.2.j), encoded by (1597__SBML_DOTlSBML_DOT__peg_._2020 or 1597__SBML_DOTlSBML_DOT__peg_._2895 or 1597__SBML_DOTlSBML_DOT__peg_._916) and 1597__SBML_DOTlSBML_DOT__peg_._2897.
- H2O [cytosol] + ATP [cytosol] + Butyro-betaine [extracellular] -> ADP [cytosol] + Phosphate [cytosol] + H+ [cytosol] + Butyro-betaine [cytosol]. Butyro-betaine ABC transport, encoded by (1597__SBML_DOTlSBML_DOT__peg_._456 or 1597__SBML_DOTlSBML_DOT__peg_._542) and (1597__SBML_DOTlSBML_DOT__peg_._457 or 1597__SBML_DOTlSBML_DOT__peg_._543) and (1597__SBML_DOTlSBML_DOT__peg_._458 or 1597__SBML_DOTlSBML_DOT__peg_._543).
- H2O [cytosol] + ATP [cytosol] + Gly-Cys [extracellular] -> ADP [cytosol] + Phosphate [cytosol] + H+ [cytosol] + Gly-Cys [cytosol]. Gly-Cys ABC transporters (EC 3.A.1.5.-), encoded by (1597__SBML_DOTlSBML_DOT__peg_._256 or 1597__SBML_DOTlSBML_DOT__peg_._2743 or 1597__SBML_DOTlSBML_DOT__peg_._987) or (1597__SBML_DOTlSBML_DOT__peg_._253 or 1597__SBML_DOTlSBML_DOT__peg_._2745 or 1597__SBML_DOTlSBML_DOT__peg_._989) or (1597__SBML_DOTlSBML_DOT__peg_._255 or 1597__SBML_DOTlSBML_DOT__peg_._2742 or 1597__SBML_DOTlSBML_DOT__peg_._988) or (1597__SBML_DOTlSBML_DOT__peg_._1121 or 1597__SBML_DOTlSBML_DOT__peg_._2305 or 1597__SBML_DOTlSBML_DOT__peg_._2590 or 1597__SBML_DOTlSBML_DOT__peg_._2746 or 1597__SBML_DOTlSBML_DOT__peg_._661 or 1597__SBML_DOTlSBML_DOT__peg_._991).
- H+ [extracellular] + XAN [extracellular] <-> H+ [cytosol] + XAN [cytosol]. Xanthine ion-coupled transport (EC 2.A.40.-.-), encoded by 1597__SBML_DOTlSBML_DOT__peg_._2947.
- H2O [cytosol] + ATP [cytosol] + Gly-Gln [extracellular] -> ADP [cytosol] + Phosphate [cytosol] + H+ [cytosol] + Gly-Gln [cytosol]. oligopeptide-transporting ATPase (EC 3.6.3.23, 3.A.1.5.-), encoded by (1597__SBML_DOTlSBML_DOT__peg_._256 or 1597__SBML_DOTlSBML_DOT__peg_._2743 or 1597__SBML_DOTlSBML_DOT__peg_._987) or (1597__SBML_DOTlSBML_DOT__peg_._253 or 1597__SBML_DOTlSBML_DOT__peg_._2745 or 1597__SBML_DOTlSBML_DOT__peg_._989) or (1597__SBML_DOTlSBML_DOT__peg_._255 or 1597__SBML_DOTlSBML_DOT__peg_._2742 or 1597__SBML_DOTlSBML_DOT__peg_._988) or (1597__SBML_DOTlSBML_DOT__peg_._1121 or 1597__SBML_DOTlSBML_DOT__peg_._2305 or 1597__SBML_DOTlSBML_DOT__peg_._2590 or 1597__SBML_DOTlSBML_DOT__peg_._2746 or 1597__SBML_DOTlSBML_DOT__peg_._661 or 1597__SBML_DOTlSBML_DOT__peg_._991).
- H+ [extracellular] + Riboflavin [extracellular] <-> H+ [cytosol] + Riboflavin [cytosol]. riboflavin transport in via proton symport, encoded by 1597__SBML_DOTlSBML_DOT__peg_._1627.